Path2Models BMID000000140292: Isoquinoline alkaloid biosynthesis
Organism: Monodelphis domestica
6 reactions and 11 genes.
The model assigns no subsystems; reactions are grouped by the KEGG pathway of their KEGG reaction, so a group may be only a fragment of its pathway. Arrows are two-way because the pipeline did not curate directions.

1. L-tyrosine:2-oxoglutarate aminotransferase, EC 2.6.1.1, 2.6.1.5, 2.6.1.57, 2.6.1.9
   2-oxoglutarate + L-tyrosine zwitterion ⇌ 3-(4-hydroxyphenyl)pyruvate + L-glutamate  (intracellular)
   Genes: TAT or GOT1 or GOT2 or LOC100010068 or LOC100032718

2. L-Tyrosine:oxygen oxidoreductase (deaminating), EC 1.4.3.2
   H(+) + H2O + dioxygen + L-tyrosine zwitterion ⇌ H(+) + NH4(+) + 3-(4-hydroxyphenyl)pyruvate + hydrogen peroxide  (intracellular)
   Genes: LOC100010068 or LOC100032718 or TAT or GOT1 or GOT2

3. 4-(2-Aminoethyl)-1,2-benzenediol:oxygen oxidoreductase(deaminating)(flavin-containing), EC 1.4.3.21, 1.4.3.4, 1.4.3.6, 1.4.9.2
   H2O + dopamine + dioxygen ⇌ 3,4-dihydroxyphenylacetaldehyde + NH4(+) + hydrogen peroxide  (intracellular)
   Genes: MAOB or LOC100618242 or 100011196 or LOC100011232

4. L-tyrosine carboxy-lyase (tyramine-forming), EC 4.1.1.25, 4.1.1.28
   H(+) + L-tyrosine zwitterion ⇌ CO(2) + tyramine  (intracellular)
   Genes: DDC

5. 3,4-Dihydroxy-L-phenylalanine carboxy-lyase, EC 4.1.1.25, 4.1.1.28
   H(+) + L-dopa zwitterion ⇌ CO(2) + dopamine  (intracellular)
   Genes: DDC

6. 1,2-Benzenediol:oxygen oxidoreductase, EC 1.10.3.1, 1.14.18.1
   dioxygen + 2 L-tyrosine zwitterion ⇌ 2 L-dopa zwitterion  (intracellular)
   Genes: LOC100021373